One subsystem of EMBL GEMs Alkaliphilus transvaalensis ATCC 700919, a genome-scale metabolic model of Alkaliphilus transvaalensis ATCC 700919: 3 reactions and 2 genes.
The model file names no subsystems; reactions are grouped by the subsystem or pathway that their identifiers have in BiGG, VMH, KEGG or MetaCyc, so a group may be only a fragment of its pathway.

1. Isoleucine transaminase, EC 2.6.1.42
   2-Oxoglutarate + L-Isoleucine <=> (S)-3-Methyl-2-oxopentanoate + L-Glutamate  (cytosol)
   Genes: WP_026478526.1 or WP_026478990.1

2. Leucine transaminase, EC 2.6.1.67
   2-Oxoglutarate + L-Leucine <=> 4-Methyl-2-oxopentanoate + L-Glutamate  (cytosol)
   Genes: WP_026478526.1 or WP_026478990.1

3. Valine transaminase, EC 2.6.1.6
   2-Oxoglutarate + L-Valine <=> 3-Methyl-2-oxobutanoate + L-Glutamate  (cytosol)
   Genes: WP_026478526.1 or WP_026478990.1

Subsystem: Valine, leucine, and isoleucine metabolism